A KEGG organism pathway
Organism: Shigella flexneri 8401 (serotype 5b) (Prokaryotes > Bacteria > Enterobacteria > Shigella)
The steps and any description are KEGG's general ones. This genome's genes are matched to them by orthology.

Interactions and regulation (reference wiring, genes placed by orthology):
ptsI activates ptsH by phosphorylation.
ptsH activates the complex of crr + ptsG, nagE, the complex of malX + crr, bglF, the complex of ascF + crr, crr, the complex of SFV_2482 [murP] + crr, the complex of celB + celA + celC, mtlA, the complex of manZ + manY + manX, the complex of sorM + sorA + sorB + sorF, the complex of srlB + srlA, the complex of gatB + gatC and the complex of sgaT + ptxA + sgaB by phosphorylation.
The complex of crr + ptsG is linked to D-Glucose 6-phosphate (relation type not given).
The complex of manZ + manY + manX is linked to D-Mannose 6-phosphate (relation type not given).
nagE is linked to N-Acetyl-D-glucosamine 6-phosphate (relation type not given).
The complex of malX + crr is linked to Maltose 6'-phosphate/D-Glucose 6-phosphate (relation type not given).
The complex of sorM + sorA + sorB + sorF is linked to Sorbose 1-phosphate (relation type not given).
bglF is linked to Arbutin 6-phosphate/Salicin 6-phosphate (relation type not given).
The complex of ascF + crr is linked to Arbutin 6-phosphate/Salicin 6-phosphate/6-Phospho-beta-D-glucosyl-(1,4)-D-glucose (relation type not given).
The complex of SFV_2482 [murP] + crr is linked to N-Acetylmuramic acid 6-phosphate (relation type not given).
crr is linked to alpha,alpha'-Trehalose 6-phosphate (relation type not given).
The complex of gatB + gatC is linked to Galactitol 1-phosphate (relation type not given).
The complex of srlB + srlA is linked to Sorbitol 6-phosphate (relation type not given).
mtlA is linked to D-Mannitol 1-phosphate (relation type not given).
The complex of sgaT + ptxA + sgaB is linked to L-Ascorbate 6-phosphate (relation type not given).
The complex of celB + celA + celC is linked to N,N'-Diacetylchitobiose 6'-phosphate/6-Phospho-beta-D-glucosyl-(1,4)-D-glucose (relation type not given).
ptsI activates fruB/ptsH by phosphorylation.
fruB/ptsH activates fruA by phosphorylation.
D-Glucose is linked to the complex of crr + ptsG (relation type not given).
D-Mannose is linked to the complex of manZ + manY + manX (relation type not given).
fruK is linked to beta-D-Fructose 1,6-bisphosphate (relation type not given).
N-Acetyl-D-glucosamine is linked to nagE (relation type not given).
Maltose/D-Glucose is linked to the complex of malX + crr (relation type not given).
Sorbose is linked to the complex of sorM + sorA + sorB + sorF (relation type not given).
ptsP activates ptsO by phosphorylation.
ptsO activates ptsN by phosphorylation.
Arbutin/Salicin is linked to bglF (relation type not given).
Arbutin/Salicin/Cellobiose is linked to the complex of ascF + crr (relation type not given).
Nitrogen is linked to ptsN (relation type not given).
alpha,alpha-Trehalose is linked to crr (relation type not given).
N-Acetylmuramate is linked to the complex of SFV_2482 [murP] + crr (relation type not given).
D-Sorbitol is linked to the complex of srlB + srlA (relation type not given).
Galactitol is linked to the complex of gatB + gatC (relation type not given).
Mannitol is linked to mtlA (relation type not given).
Ascorbate is linked to the complex of sgaT + ptxA + sgaB (relation type not given).
Cellobiose/Chitobiose is linked to the complex of celB + celA + celC (relation type not given).

Genes:
ptsI (SFV_2468): PEP-protein phosphotransferase system enzyme I [K08483; EC 2.7.3.9]
ptsH (SFV_2467): PTS system protein HPr [K02784]
crr (SFV_2469): PTS system, glucose-specific IIA component [K02777; EC 2.7.1.-]
ptsG (SFV_1121): PTS system, glucose-specific IIBC component [K02779; EC 2.7.1.199]
nagE (SFV_0652): PTS system, N-acetylglucosamine-specific enzyme IIABC [K02804; EC 2.7.1.193]
malX (SFV_1638): PTS system, maltose and glucose-specific II ABC [K02791; EC 2.7.1.199, 2.7.1.208]
bglF (SFV_3785): PTS system beta-glucosides, enzyme II, cryptic [K02757; EC 2.7.1.-]
ascF (SFV_2790): PTS family enzyme IIBC component, cellobiose/salicin/arbutin-specific [K02753; EC 2.7.1.-]
glvC (SFV_3828): Phosphotransferase system IIBC component [K02750; EC 2.7.1.208, 2.7.1.-]
SFV_2482: putative PTS enzyme II [K11192; EC 2.7.1.192]
mtlA (SFV_3938): PTS system, mannitol-specific enzyme IIABC components [K02800; EC 2.7.1.197]
celC (SFV_1484): PEP-dependent phosphotransferase enzyme III [K02759; EC 2.7.1.196, 2.7.1.205]
celA (SFV_1482): PEP-dependent phosphotransferase enzyme IV [K02760; EC 2.7.1.196, 2.7.1.205]
celB (SFV_1483): PEP-dependent phosphotransferase enzyme II [K02761]
manX (SFV_1412): PTS enzyme IIAB, mannose-specific [K02794; EC 2.7.1.191]
manY (SFV_1411): PTS enzyme IIC, mannose-specific [K02795]
manZ (SFV_1410): PTS enzyme IID, mannose-specific [K02796]
sorF (SFV_4097): putative sorbose-permease PTS system IIA component [K02812; EC 2.7.1.206]
sorB (SFV_4096): putative sorbose-permease PTS system IIB component [K02813; EC 2.7.1.206]
sorA (SFV_4095): putative sorbose-permease PTS system IIC component [K02814]
sorM (SFV_4094): putative sorbose-permease PTS system IID component [K02815]
srlB (SFV_2801): PTS system, glucitol/sorbitol-specific enzyme IIA component [K02781; EC 2.7.1.198]
srlA (SFV_2803): PTS system, glucitol/sorbitol-specific IIC component, one of two [K02783]
gatB (SFV_2148): galactitol-specific enzyme IIB of phosphotransferase system [K02774; EC 2.7.1.200]
gatC (SFV_2147): PTS system galactitol-specific enzyme IIC [K02775]
ptxA (SFV_4351): putative PTS system enzyme II A component [K02821; EC 2.7.1.194]
sgaB (SFV_4350): conserved hypothetical protein [K02822; EC 2.7.1.194]
sgaT (SFV_4349): conserved hypothetical protein [K03475]
fruB (SFV_2244): PTS system, fructose-specific IIA/fpr component [K11183; EC 2.7.1.202]
fruA (SFV_2242): PTS system, fructose-specific transport protein [K02770; EC 2.7.1.202]
fruK (SFV_2243): fructose-1-phosphate kinase [K00882; EC 2.7.1.56]
ptsP (SFV_2907): Phosphoenolpyruvate-protein phosphotransferase ptsP [K08484; EC 2.7.3.9]
ptsO (SFV_3236): Phosphocarrier protein NPr [K08485]
ptsN (SFV_3234): Nitrogen regulatory IIA protein [K02806; EC 2.7.1.-]

The pathway described above: Phosphotransferase system (PTS) - Shigella flexneri 8401 (serotype 5b)
KEGG pathway sfv02060
Class: Environmental Information Processing > Membrane transport

The phosphoenolpyruvate (PEP)-dependent phosphotransferase system (PTS) is a major mechanism used by bacteria for uptake of carbohydrates, particularly hexoses, hexitols, and disaccharides, where the source of energy is from PEP. The PTS consists of two general components, enzyme I (EI) and histidine phosphocarrier protein (HPr), and of membrane-bound sugar specific permeases (enzymes II). Each enzyme II (EII) complex consists of one or two hydrophobic integral membrane domains (domains C and D) and two hydrophilic domains (domains A and B). EII complexes may exist as distinct proteins or as a single multidomain protein. The PTS catalyzes the uptake of carbohydrates and their conversion into their respective phosphoesters during transport. There are four successive phosphoryl transfers in the PTS. Initial autophosphorylation of EI, using PEP as a substrate, is followed by transfer of the phosphoryl group from EI to HPr. EIIA catalyzes the self-phosphoryl transfer from HPr after which the phosphoryl group is transferred to histidine or cysteine residues of EIIB. The sugar is transported through the membrane-bound EIIC and is phosphorylated by the appropriate sugar-specific EIIB.
